Reactions with no subsystem in Arabidopsis thaliana
Subsystem of Model Exported from COBRA Toolbox (emilpaulitz/PCM), a genome-scale metabolic model of Arabidopsis thaliana. It holds 74 reactions and 72 genes.

1. glutathione:NAD+ oxidoreductase (R00094), EC 1.8.1.7
   NAD+ + 2 Glutathione ⇌ NADH + H+, proton + Glutathione disulfide  (chloroplast)
   Genes: HHK36_020543

2. GTP:pyruvate 2-O-phosphotransferase (R00430), EC 2.7.1.40
   Guanosine diphosphate + Phosphoenolpyruvate + H+, proton → Pyruvate + Guanosine triphosphate  (chloroplast)
   Genes: (PKp3 [At1g32440] and PKP-ALPHA [At3g22960]) or (PKP-ALPHA [At3g22960] and lcl_JABCRI010000022.1_prot_KAF8379116.1_189)

3. pyruvate:[dihydrolipoyllysine-residue acetyltransferase]-lipoyllysine 2-oxidoreductase (decarboxylating, acceptor-acetylating) (R01699), EC 1.2.4.1
   Pyruvate + H+, proton + (R)-N6-lipoyl-L-lysyl-[protein] → CO2, carbon dioxide + (R)-N6-(S8-acetyldihydrolipoyl)-L-lysine residue  (chloroplast)
   Genes: HHK36_001383 or HHK36_001557 or HHK36_029260 or lcl_JABCRI010000001.1_prot_KAF8413566.1_1519 or lcl_JABCRI010000017.1_prot_KAF8391066.1_259 or lcl_JABCRI010000022.1_prot_KAF8379811.1_884

4. formate:NADP+ oxidoreductase (R00134), EC 1.17.1.10
   NADP+ + Formate ⇌ NADPH + CO2, carbon dioxide  (chloroplast)
   Genes: GRMZM2G085078_T01.CDS or GRMZM2G085078_T02.CDS
   Note: Evidence and GPR from Uniprot or BRENDA

5. 2-Acetolactate pyruvate-lyase (carboxylating) (R03050), EC 2.2.1.6
   ThPP, Thiamine pyrophosphate + 2-Acetolactate ⇌ Pyruvate + 2-(alpha-Hydroxyethyl)thiamine diphosphate  (chloroplast)
   Genes: HHK36_007581 or HHK36_015839 or lcl_JABCRI010000004.1_prot_KAF8408429.1_1642 or lcl_JABCRI010000010.1_prot_KAF8399967.1_1336

6. D-alanine:2-oxoglutarate aminotransferase (R01148), EC 2.6.1.21
   alpha-Ketoglutarate, 2-Oxoglutarate + H+, proton + D-Alanine ⇌ Pyruvate + D-Glutamate  (chloroplast)
   Genes: ADCL [At5g57850]
   Note: Imported from aragem model, gpr from Uniprot

7. glutamate racemase (R00260), EC 5.1.1.3
   Glutamate + H+, proton ⇌ D-Glutamate  (chloroplast)
   Genes: A0A9Q0BYR0
   Note: Evidence exists only for production of D-glutamate, so there must be some way to get rid of it

8. (S)-2-Aceto-2-hydroxybutanoate pyruvate-lyase (carboxylating) (R04673), EC 2.2.1.6
   H+, proton + 2-Oxobutanoate + 2-(alpha-Hydroxyethyl)thiamine diphosphate ⇌ ThPP, Thiamine pyrophosphate + (S)-2-Aceto-2-hydroxybutanoate  (chloroplast)
   Genes: HHK36_007581 or HHK36_015839 or lcl_JABCRI010000004.1_prot_KAF8408429.1_1642 or lcl_JABCRI010000010.1_prot_KAF8399967.1_1336

9. CTP:pyruvate 2-O-phosphotransferase (R00572), EC 2.7.1.40
   Phosphoenolpyruvate + H+, proton + CDP → Pyruvate + Cytidine triphosphate  (chloroplast)
   Genes: (PKp3 [At1g32440] and PKP-ALPHA [At3g22960]) or (PKP-ALPHA [At3g22960] and lcl_JABCRI010000022.1_prot_KAF8379116.1_189)

10. CTP:D-fructose-6-phosphate 1-phosphotransferase (R00767), EC 2.7.1.11
   Cytidine triphosphate + H+, proton + D-Fructose 6-phosphate → CDP + Fructose 1,6-bisphosphate  (chloroplast)
   Genes: HHK36_014218 or HHK36_029776

11. UTP:pyruvate 2-O-phosphotransferase (R00659), EC 2.7.1.40
   Uridine diphosphate + Phosphoenolpyruvate + H+, proton → Pyruvate + Uridine triphosphate  (chloroplast)
   Genes: (PKp3 [At1g32440] and PKP-ALPHA [At3g22960]) or (PKP-ALPHA [At3g22960] and lcl_JABCRI010000022.1_prot_KAF8379116.1_189)

12. UTP:D-fructose-6-phosphate 1-phosphotransferase (R00769), EC 2.7.1.11
   Uridine triphosphate + H+, proton + D-Fructose 6-phosphate → Uridine diphosphate + Fructose 1,6-bisphosphate  (chloroplast)
   Genes: HHK36_014218 or HHK36_029776

13. ITP:pyruvate 2-O-phosphotransferase (R00724), EC 2.7.1.40
   Phosphoenolpyruvate + 2 H+, proton + IDP → Pyruvate + ITP  (chloroplast)
   Genes: (PKp3 [At1g32440] and PKP-ALPHA [At3g22960]) or (PKP-ALPHA [At3g22960] and lcl_JABCRI010000022.1_prot_KAF8379116.1_189)

14. ITP:D-glucose 6-phosphotransferase (R00725), EC 2.7.1.1
   Glucose + ITP → D-Glucose 6-phosphate + IDP  (chloroplast)
   Genes: HHK36_008644

15. ITP:D-fructose-6-phosphate 1-phosphotransferase (R00770), EC 2.7.1.11
   ITP + D-Fructose 6-phosphate → IDP + Fructose 1,6-bisphosphate  (chloroplast)
   Genes: HHK36_014218 or HHK36_029776

16. dATP:pyruvate 2-O-phosphotransferase (R01138), EC 2.7.1.40
   Phosphoenolpyruvate + H+, proton + dADP → Pyruvate + dATP  (chloroplast)
   Genes: (PKp3 [At1g32440] and PKP-ALPHA [At3g22960]) or (PKP-ALPHA [At3g22960] and lcl_JABCRI010000022.1_prot_KAF8379116.1_189)

17. dATP:D-glucose 6-phosphotransferase (R01139), EC 2.7.1.1
   Glucose + H+, proton + dATP → D-Glucose 6-phosphate + dADP  (chloroplast)
   Genes: HHK36_008644

18. 5,10-Methenyltetrahydrofolate 5-hydrolase (decyclizing) (R01655), EC 3.5.4.9
   H2O, water + 5,10-Methenyltetrahydrofolate ⇌ H+, proton + 10-Formyltetrahydrofolate  (chloroplast)
   Genes: HHK36_008683 or HHK36_009962

19. beta-D-Glucose 6-phosphate ketol-isomerase (R03321), EC 5.3.1.9
   2 H+, proton + beta-D-glucose 6-phosphate ⇌ D-Fructose 6-phosphate  (chloroplast)
   Genes: HHK36_003933

20. L-glutamate:ferredoxin oxidoreductase (deaminating) (R10086), EC 1.4.7.1
   Ammonia + alpha-Ketoglutarate, 2-Oxoglutarate + 2 H+, proton + 2 Reduced ferredoxin → H2O, water + Glutamate + 2 Oxidized ferredoxin  (chloroplast)
   Genes: HHK36_019642 or HHK36_027524 or lcl_JABCRI010000021.1_prot_KAF8380054.1_187

21. adenosine-3',5'-bisphosphate 3'-phosphohydrolase (R00188), EC 3.1.3.7, 3.1.3.97
   H2O, water + Adenosine 3',5'-bisphosphate → Orthophosphate + Adenosine 5-monophosphate  (chloroplast)
   Note: Imported from aragem model, gpr from Uniprot

22. AMP,sulfite:thioredoxin-disulfide oxidoreductase (adenosine-5'-phosphosulfate-forming) (R07176), EC 1.8.4.10
   Adenosine 5-monophosphate + 2 H+, proton + Sulfite + Thioredoxin disulfide → Adenosine 5-phosphosulfate + Thioredoxin  (chloroplast)
   Genes: A0A1S3AZP0
   Note: Evidence and GPR from Uniprot or BRENDA

23. O3-acetyl-L-serine:thiosulfate 2-amino-2-carboxyethyltransferase (reducing, L-cysteine-forming); (R04859), EC 2.5.1.47
   O-Acetyl-L-serine + Thiosulfate + Thioredoxin ⇌ Acetate + 2 H+, proton + Sulfite + Cysteine + Thioredoxin disulfide  (chloroplast)
   Genes: OASB [At2g43750]

24. tRNA (N6-dimethylallyladenosine):sulfur-donor,S-adenosyl-L-methionine C2-methylthiotransferase (R10645), EC 2.8.4.3
   NADPH + 2 S-Adenosylmethionine + tRNA containing 6-isopentenyladenosine + Sulfur donor ⇌ NADP+ + Adenosylhomocysteine + L-Methionine + H+, proton + 5'-Deoxyadenosine + 2-Methylthio-N6-dimethylallyladenine in tRNA  (chloroplast)
   Genes: HHK36_031283

25. R10646, EC 2.8.4.3
   NADPH + S-Adenosylmethionine + tRNA containing 6-isopentenyladenosine + Sulfur donor ⇌ NADP+ + L-Methionine + 5'-Deoxyadenosine + 2-Thio-N6-dimethylallyladenine in tRNA  (chloroplast)
   Genes: HHK36_031283

26. R10647, EC 2.8.4.3
   S-Adenosylmethionine + 2-Thio-N6-dimethylallyladenine in tRNA ⇌ Adenosylhomocysteine + H+, proton + 2-Methylthio-N6-dimethylallyladenine in tRNA  (chloroplast)
   Genes: HHK36_031283

27. ATP:HCO3- phosphotransferase (R10948), EC 6.3.5.5
   Adenosine 5-triphosphate + 2 H+, proton + Bicarbonate → Adenosine 5-diphosphate + Carboxyphosphate  (chloroplast)
   Genes: HHK36_022883 or HHK36_030540 or lcl_JABCRI010000011.1_prot_KAF8397638.1_561 or lcl_JABCRI010000012.1_prot_KAF8396634.1_682 or lcl_JABCRI010000024.1_prot_KAF8377167.1_261

28. ADP-glucose:D-fructose 2-alpha-D-glucosyltransferase (R08676), EC 2.4.1.13
   Adenosine 5-diphosphate + H+, proton + Sucrose ⇌ ADP-Glucose + D-Fructose  (chloroplast)
   Genes: SUS2 [At5g49190]
   Note: Evidence and GPR from Uniprot or BRENDA

29. ADP:D-ribose-5-phosphate adenylyltransferase (R01052), EC 2.7.7.35
   Adenosine 5-diphosphate + 3 H+, proton + D-Ribose 5-phosphate → Orthophosphate + ADP-ribose  (chloroplast)
   Genes: unknown gene
   Note: Evidence and GPR from Uniprot or BRENDA

30. R10949, EC 6.3.5.5
   Ammonia + Carboxyphosphate → Orthophosphate + 3 H+, proton + Carbamate  (chloroplast)
   Genes: HHK36_022883 or HHK36_030540 or lcl_JABCRI010000011.1_prot_KAF8397638.1_561 or lcl_JABCRI010000012.1_prot_KAF8396634.1_682 or lcl_JABCRI010000024.1_prot_KAF8377167.1_261

31. adomet-dependent methyltransferase (aMetMethTr), EC 2.1.1.-
   S-Adenosylmethionine + Tetrahydropteroyltri-L-glutamate ⇌ Adenosylhomocysteine + H+, proton + 5-Methyltetrahydropteroyltri-L-glutamate  (chloroplast)
   Note: see doi.org/10.1074/jbc.M313250200

32. dGTP:pyruvate 2-O-phosphotransferase (R01858), EC 2.7.1.40
   Phosphoenolpyruvate + 2 H+, proton + dGDP → Pyruvate + dGTP  (chloroplast)
   Genes: (PKp3 [At1g32440] and PKP-ALPHA [At3g22960]) or (PKP-ALPHA [At3g22960] and PKP-BETA1 [At5g52920])

33. ATP:adenylylsulfate 3'-phosphotransferase (R04928), EC 2.7.1.25
   Adenosine 5-triphosphate + H+, proton + Adenylyl selenate → Adenosine 5-diphosphate + 3'-Phosphoadenylyl selenate  (chloroplast)
   Genes: APK [At2g14750] or APK4 [At5g67520] or AKN2 [At4g39940]
   Note: Imported from aragem model, gpr from Uniprot

34. rxn11637 (R04940)
   NADPH + 3'-Phosphoadenylyl selenate → NADP+ + 5 H+, proton + Selenite + Adenosine 3',5'-bisphosphate  (chloroplast)
   Genes: unknown gene
   Note: Evidence and GPR from Uniprot or BRENDA

35. NADPH:oxidized-thioredoxin oxidoreductase (R02016), EC 1.8.1.9
   NADPH + H+, proton + Thioredoxin disulfide → NADP+ + Thioredoxin  (chloroplast)
   Genes: NTRC [At2g41680]

36. R12690, EC 2.8.1.2
   [Protein]-S-sulfanyl-L-cysteine + Thioredoxin → H+, proton + Hydrosulfide + [Protein]-L-cysteine + Thioredoxin disulfide  (chloroplast)
   Note: Evidence and GPR from Uniprot or BRENDA

37. R11227, EC 1.14.15.17
   O2, oxygen + 2 H+, proton + 2 Reduced ferredoxin + Pheophorbide a → H2O, water + 2 Oxidized ferredoxin + Epoxypheophorbide a  (chloroplast)
   Genes: ACD1 [At3g44880]
   Note: Imported from aragem model, gpr from Uniprot

38. L-histidinol:NAD+ oxidoreductase (R01158), EC 1.1.1.23
   H2O, water + 2 NAD+ + L-histidinol → 2 NADH + 2 H+, proton + L-Histidine  (chloroplast)
   Genes: HDH [At5g63890]
   Note: Imported from aragem model, gpr from Uniprot

39. ferredoxin:thioredoxin disulfide oxidoreductase (R09502), EC 1.8.7.2
   2 H+, proton + 2 Reduced ferredoxin + Thioredoxin disulfide → 2 Oxidized ferredoxin + Thioredoxin  (chloroplast)
   Genes: AT2G04700 [At2g04700]

40. magnesium-protoporphyrin-IX 13-monomethyl ester,NADPH:oxygen oxidoreductase (hydroxylating) (R10068), EC 1.14.13.81
   3 NADPH + 3 O2, oxygen + 2 H+, proton + Magnesium protoporphyrin monomethyl ester → 5 H2O, water + 3 NADP+ + Divinylprotochlorophyllide  (chloroplast)
   Genes: CRD1 [At3g56940]
   Note: Imported from aragem model, gpr from Uniprot

41. rxn03005 (R04326), EC 2.1.2.2
   H2O, water + 5,10-Methenyltetrahydrofolate + 5-phosphoribosylglycineamide → 2 H+, proton + 5,6,7,8-Tetrahydrofolate + 5-phosphoribosyl-formylglycinamide  (chloroplast)
   Genes: AT1G31220 [At1g31220]
   Note: Imported from aragem model, gpr from Uniprot

42. NADH:quinone oxidoreductase (R07358), EC 1.6.5.2, 1.6.5.9
   NADH + H+, proton + Quinone → NAD+ + Hydroquinone  (chloroplast)
   Note: Evidence and GPR from Uniprot or BRENDA

43. Alternative NAD(P)H-ubiquinone oxidoreductase (AOX4_quin_h)
   O2, oxygen + 2 Hydroquinone → 2 H2O, water + 2 Quinone  (chloroplast)
   Genes: IM [At4g22260]

44. sucrose alpha-glucohydrolase (R00802), EC 3.2.1.20, 3.2.1.26, 3.2.1.48
   H2O, water + Sucrose → alpha-D-Glucose + D-Fructose  (chloroplast)
   Genes: INV-E [At5g22510]
   Note: Imported from aragem model, gpr from Uniprot

45. cyanoglycoside glucohydrolase (R04949), EC 3.2.1.21
   H2O, water + Cyanoglycoside → Glucose + Cyanohydrin  (chloroplast)
   Genes: Q41761 or P49235
   Note: Imported from aragem model, gpr from Uniprot

46. UDPglucose:(S)-4-hydroxymandelonitrile beta-D-glucosyltransferase (R04948), EC 2.4.1.178, 2.4.1.63, 2.4.1.85
   UDP-Glucose + Cyanohydrin → Uridine diphosphate + H+, proton + Cyanoglycoside  (chloroplast)
   Note: Imported from aragem model, gpr from Uniprot

47. NADPH:quinone oxidoreductase (R07359), EC 1.6.5.10, 1.6.5.2
   NADPH + H+, proton + Quinone → NADP+ + Hydroquinone  (chloroplast)
   Note: Evidence and GPR from Uniprot or BRENDA

48. dimethylallyl-diphosphate:isopentenyl-diphosphate dimethylallylcistransferase (R01659), EC 2.5.1.142, 2.5.1.28, 2.5.1.92
   3 H+, proton + [PR0101] Isopentenyl_diphosphate + Dimethylallyl_diphosphate → Diphosphate, Pyrophosphate + Neryl diphosphate  (chloroplast)
   Genes: C1K5M2
   Note: Evidence and GPR from Uniprot or BRENDA

49. rxn12008 (R05611), EC 2.5.1.-
   Diphosphate, Pyrophosphate + all-trans-Octaprenyl diphosphate → [PR0101] Isopentenyl_diphosphate + all-trans-Heptaprenyl diphosphate  (chloroplast)
   Genes: GGPS1 [At4g36810] or SPS1 [At1g78510] or AT3G14530 [At3g14530] or AT2G18620 [At2g18620] or AT3G29430 [At3g29430] or GGPS3 [At3g14550] or TH1 [At1g22940] or AT3G14510 [At3g14510] or AT3G32040 [At3g32040]
   Note: Imported from aragem model, gpr from Uniprot

50. (E)-octaprenyl-diphosphate:isopentenyl-diphosphate octaprenyltranstransferase (R07267), EC 2.5.1.-
   [PR0101] Isopentenyl_diphosphate + all-trans-Octaprenyl diphosphate → Diphosphate, Pyrophosphate + all-trans-Nonaprenyl diphosphate  (chloroplast)
   Genes: GGPS1 [At4g36810] or SPS1 [At1g78510] or AT3G14530 [At3g14530] or AT2G18620 [At2g18620] or AT3G29430 [At3g29430] or GGPS3 [At3g14550] or TH1 [At1g22940] or AT3G14510 [At3g14510] or AT3G32040 [At3g32040]
   Note: Imported from aragem model, gpr from Uniprot

51. R12638, EC 2.5.1.142, 2.5.1.92
   [PR0101] Isopentenyl_diphosphate + Neryl diphosphate ⇌ Diphosphate, Pyrophosphate + 2-cis,6-cis-Farnesyl diphosphate  (chloroplast)
   Genes: K7WQ45

52. R12639, EC 2.5.1.142
   [PR0101] Isopentenyl_diphosphate + 2-cis,6-cis-Farnesyl diphosphate ⇌ Diphosphate, Pyrophosphate + Nerylneryl diphosphate  (chloroplast)
   Genes: K7WQ45

53. PPTT (R05613), EC 2.5.1.-
   [PR0101] Isopentenyl_diphosphate + all-trans-Pentaprenyl diphosphate → Diphosphate, Pyrophosphate + all-trans-Hexaprenyl diphosphate  (chloroplast)
   Genes: GGPS1 [At4g36810] or SPS1 [At1g78510] or AT3G14530 [At3g14530] or AT2G18620 [At2g18620] or AT3G29430 [At3g29430] or GGPS3 [At3g14550] or TH1 [At1g22940] or AT3G14510 [At3g14510] or AT3G32040 [At3g32040]
   Note: Imported from aragem model, gpr from Uniprot

54. trans-hexaprenyltranstransferase (R05612), EC 2.5.1.-
   [PR0101] Isopentenyl_diphosphate + all-trans-Hexaprenyl diphosphate → Diphosphate, Pyrophosphate + all-trans-Heptaprenyl diphosphate  (chloroplast)
   Genes: GGPS1 [At4g36810] or SPS1 [At1g78510] or AT3G14530 [At3g14530] or AT2G18620 [At2g18620] or AT3G29430 [At3g29430] or GGPS3 [At3g14550] or TH1 [At1g22940] or AT3G14510 [At3g14510] or AT3G32040 [At3g32040]
   Note: Imported from aragem model, gpr from Uniprot

55. (E)-heptaprenyl-diphosphate:isopentenyl-diphosphate heptaprenyltranstransferase (hepta2octaPP_h)
   [PR0101] Isopentenyl_diphosphate + all-trans-Heptaprenyl diphosphate → Diphosphate, Pyrophosphate + all-trans-Octaprenyl diphosphate  (chloroplast)
   Genes: GGPS1 [At4g36810] or SPS1 [At1g78510] or AT3G14530 [At3g14530] or AT2G18620 [At2g18620] or AT3G29430 [At3g29430] or GGPS3 [At3g14550] or TH1 [At1g22940] or AT3G14510 [At3g14510] or AT3G32040 [At3g32040]

56. L-glutamine:phenylpyruvate aminotransferase (R01375), EC 2.6.1.64
   Glutamine + H+, proton + Phenylpyruvate ⇌ Phenylalanine + 2-Oxoglutaramate  (chloroplast)
   Genes: unknown gene
   Note: Evidence and GPR from Uniprot or BRENDA

57. FADH2:NAD+ oxidoreductase (R09748), EC 1.5.1.36, 1.5.1.37, 1.5.1.45
   NAD+ + FADH2 ⇌ NADH + H+, proton + FAD; Flavin adenine dinucleotide  (chloroplast)
   Genes: unknown gene
   Note: Added for modeling purpose. Some way of activating FAD must be present

58. spontaneous NADH damaging; MNXR117736 (NADH_dmg_h)
   H2O, water + NADH + 2 H+, proton → (6S)-6beta-Hydroxy-1,4,5,6-tetrahydronicotinamide-adenine dinucleotide  (chloroplast)

59. guanosine 3'-diphosphate 5'-triphosphate 5'-phosphohydrolase (R03409), EC 3.6.1.11, 3.6.1.40
   H2O, water + Guanosine 3'-diphosphate 5'-triphosphate ⇌ Orthophosphate + H+, proton + Guanosine 3',5'-bis(diphosphate)  (chloroplast)
   Note: GPR unknown but connects pppGpp and ppGpp, and for both there is evidence in the chloroplast

60. D-alanine:oxygen oxidoreductase (deaminating) (R05861), EC 1.4.3.19, 1.4.3.3
   H2O, water + O2, oxygen + D-Alanine → Ammonia + Pyruvate + Hydrogen peroxide  (chloroplast)
   Genes: GRMZM2G025977_T02.CDS or GRMZM2G025977_T03.CDS or GRMZM2G025977_T01.CDS
   Note: Evidence and GPR from Uniprot or BRENDA

61. spontaneous NADPH damaging; MNXR159750 (NADPH_dmg_h)
   H2O, water + NADPH → (6S)-6beta-Hydroxy-1,4,5,6-tetrahydronicotinamide-adenine dinucleotide phosphate  (chloroplast)

62. R12689, EC 2.8.1.2
   Mercaptopyruvate + [Protein]-L-cysteine → Pyruvate + H+, proton + [Protein]-S-sulfanyl-L-cysteine  (chloroplast)
   Note: Evidence and GPR from Uniprot or BRENDA

63. 5,10-methylenetetrahydrofolate:NADP+ oxidoreductase (R01220), EC 1.5.1.5
   NADP+ + 5,10-Methylenetetrahydrofolate ⇌ NADPH + 5,10-Methenyltetrahydrofolate  (chloroplast)
   Genes: HHK36_008683 or HHK36_009962

64. ATP:Sedoheptulose 7-phosphate 1-phosphotransferase (R01843), EC 2.7.1.11
   Adenosine 5-triphosphate + Sedoheptulose 7-phosphate → Adenosine 5-diphosphate + H+, proton + Sedoheptulose 1,7-bisphosphate  (chloroplast)
   Genes: HHK36_014218 or HHK36_029776

65. dihydrosanguinarine:NAD+ oxidoreductase (R10798), EC 1.3.1.107
   NAD+ + Dihydrosanguinarine ⇌ NADH + Sanguinarine  (chloroplast)
   Genes: HHK36_016383

66. dihydrosanguinarine:NADP+ oxidoreductase (R10799), EC 1.3.1.107
   NADP+ + Dihydrosanguinarine ⇌ NADPH + Sanguinarine  (chloroplast)
   Genes: HHK36_016383

67. dihydrochelirubine:NAD+ oxidoreductase (R10800), EC 1.3.1.107
   NAD+ + Dihydrochelirubine ⇌ NADH + Chelirubine  (chloroplast)
   Genes: HHK36_016383

68. dihydrochelirubine:NADP+ oxidoreductase (R10801), EC 1.3.1.107
   NADP+ + Dihydrochelirubine ⇌ NADPH + Chelirubine  (chloroplast)
   Genes: HHK36_016383

69. geranylgeranyl-diphosphate:geranylgeranyl-diphosphate geranylgeranyltransferase (R07916), EC 2.5.1.32
   2 Geranylgeranyl_diphosphate → 2 Diphosphate, Pyrophosphate + all-trans-Phytoene  (chloroplast)
   Genes: PSY [At5g17230]
   Note: Imported from aragem model, gpr from Uniprot

70. violaxanthin:ascorbate oxidoreductase (R10055), EC 1.23.5.1
   2 Ascorbate + Violaxanthin → 2 H2O, water + 2 Dehydroascorbate + Zeaxanthin  (chloroplast)
   Genes: NPQ1 [At1g08550]
   Note: Imported from aragem model, gpr from Uniprot

71. Fe2+:NAD+ oxidoreductase; (R00092), EC 1.16.1.7
   NADH + 2 Fe3+ → NAD+ + H+, proton + 2 Fe2+  (chloroplast)
   Genes: FRO7 [At5g49740]
   Note: Imported from aragem model, gpr from Uniprot

72. R07510, EC 1.14.99.-
   15-cis-Phytoene + 2 Plastoquinone-9 → 9,9'-dicis-zeta-Carotene + 2 Plastoquinol-9  (chloroplast)
   Genes: NCED4 [At4g19170] or CCD1 [At3g63520]
   Note: Imported from aragem model, gpr from Uniprot; Modified to account for stoichiometry; Mechanism unknown

73. valine:(S)-3-methyl-2-oxopentanoate aminotransferase (R02200), EC 2.6.1.32
   L-Valine + (S)-3-Methyl-2-oxopentanoic acid → H+, proton + 3-Methyl-2-oxobutanoate + L-Isoleucine  (chloroplast)
   Genes: unknown gene
   Note: Evidence and GPR from Uniprot or BRENDA

74. 2-acetolactate methylmutase (R03052), EC 5.4.99.3
   2-Acetolactate → 3-Hydroxy-3-methyl-2-oxobutanoic acid  (chloroplast)
   Genes: GRMZM2G004382_T02.CDS or GRMZM2G004382_T01.CDS
   Note: Evidence and GPR from Uniprot or BRENDA

Genes: HHK36_020543, PKp3, PKP-ALPHA, lcl_JABCRI010000022.1_prot_KAF8379116.1_189, HHK36_008644, HHK36_014218, HHK36_029776, HHK36_008683, HHK36_009962, HHK36_001383, HHK36_001557, HHK36_029260, lcl_JABCRI010000001.1_prot_KAF8413566.1_1519, lcl_JABCRI010000017.1_prot_KAF8391066.1_259, lcl_JABCRI010000022.1_prot_KAF8379811.1_884, HHK36_007581, HHK36_015839, lcl_JABCRI010000004.1_prot_KAF8408429.1_1642, lcl_JABCRI010000010.1_prot_KAF8399967.1_1336, HHK36_003933, HHK36_019642, HHK36_027524, lcl_JABCRI010000021.1_prot_KAF8380054.1_187, HHK36_031283, HHK36_016383, HHK36_022883, HHK36_030540, lcl_JABCRI010000011.1_prot_KAF8397638.1_561, lcl_JABCRI010000012.1_prot_KAF8396634.1_682, lcl_JABCRI010000024.1_prot_KAF8377167.1_261, HDH, PKP-BETA1, AT1G31220, APK, APK4, AKN2, GGPS1, SPS1, AT3G14530, AT2G18620, AT3G29430, GGPS3, TH1, AT3G14510, AT3G32040, PSY, INV-E, NPQ1, ADCL, NTRC, ACD1, AT2G04700, CRD1, FRO7, OASB, NCED4, CCD1, Q41761, P49235, SUS2, A0A1S3AZP0, C1K5M2, GRMZM2G085078_T01.CDS, GRMZM2G085078_T02.CDS, GRMZM2G025977_T02.CDS, GRMZM2G025977_T03.CDS, GRMZM2G025977_T01.CDS, GRMZM2G004382_T02.CDS, GRMZM2G004382_T01.CDS, A0A9Q0BYR0, K7WQ45, IM